Benzoate degradation in Pasteurella multocida (strain HN06)
Subsystem of Path2Models BMID000000141732, a genome-scale metabolic model of Pasteurella multocida (strain HN06). It holds 1 reaction and 1 gene.
The model assigns no subsystems; reactions are grouped by the KEGG pathway of their KEGG reaction, so a group may be only a fragment of its pathway. Arrows are two-way because the pipeline did not curate directions.

reaction | equation | compartment | EC | gene rule | PMID
MNXR353_i: acetaldehyde:NAD+ oxidoreductase (CoA-acetylating) | H(+) + NADH(2-) + acetyl-CoA(4-) ⇌ CoA + acetaldehyde + NAD(+) | intracellular | 1.2.1.10 | PMCN06_1717 | -